One subsystem of AGORA2 Acinetobacter guillouiae NIPH 991, a genome-scale metabolic model of Acinetobacter guillouiae NIPH 991, version 2.01: 24 reactions and 17 genes.

reaction | equation | compartment | EC | gene rule | PMID
succinate dehyrdogenase | FADH2 + Ubiquinone-8 <-> FAD + Ubiquinol-8 | cytosol | 1.3.99.1 | (F964_RS20415 and F964_RS20420) or F964_RS20430 or F964_RS20425 | -
3-Carboxy-1-hydroxypropyl-ThPP:lipoamide | 3-Carboxy-1-hydroxypropyl-ThPP + lipoamide <-> S-Succinyldihydrolipoamide + Thiamine diphosphate | cytosol | 1.2.4.2 | F964_RS20410 | -
2-oxoglutarate dehydrogenase | 2-Oxoglutarate + H+ + Thiamine diphosphate -> 3-Carboxy-1-hydroxypropyl-ThPP + CO2 | cytosol | 1.2.4.2 | F964_RS20410 | -
Aconitase | Citrate <-> Isocitrate | cytosol | 4.2.1.3 | - | -
aconitase (half-reaction B, Isocitrate hydro-lyase) | cis-Aconitate + H2O <-> Isocitrate | cytosol | 4.2.1.3 | F964_RS14165 or (F964_RS07420 and F964_RS14165) | -
Isocitrate Dehydrogenase (NADP) | Isocitrate + NADP+ -> 2-Oxoglutarate + CO2 + NADPH | cytosol | 1.1.1.42 | - | -
Isocitrate lyase | Isocitrate -> glyoxylate + Succinate | cytosol | 4.1.3.1 | F964_RS08855 | -
succinate dehydrogenase | FAD + Succinate <-> FADH2 + Fumarate | cytosol | 1.3.5.2 | F964_RS20430 or F964_RS20425 or (F964_RS20420 and F964_RS20415 and unknown gene) | -
fumarate reductase | Fumarate + Menaquinol 8 -> Menaquinone 8 + Succinate | cytosol | 1.3.99.1 | F964_RS20420 or unknown genes and F964_RS20430 and unknown gene and F964_RS20425 and unknown gene) or (F964_RS20420 and F964_RS20415) | -
Malate dehydrogenase (menaquinone 8 as acceptor) | L-malate + Menaquinone 8 -> Menaquinol 8 + Oxaloacetate | cytosol | 1.1.5.4 | F964_RS14180 | -
citrate synthase | Acetyl-CoA + H2O + Oxaloacetate -> Citrate + CoA + H+ | cytosol | 2.3.3.1, 2.3.3.16, 2.3.3.3 | - | -
aconitase (half-reaction A, Citrate hydro-lyase) | Citrate <-> cis-Aconitate + H2O | cytosol | 4.2.1.3 | F964_RS14165 or (F964_RS14165 and F964_RS07420) | -
Citrate Lyase | Citrate -> Acetate + Oxaloacetate | cytosol | 4.1.3.6 | - | -
Malate Dehydrogenase | L-malate + NAD+ <-> H+ + NADH + Oxaloacetate | cytosol | 1.1.1.299, 1.1.1.37 | F964_RS07115 | -
Oxaloacetate synthase, reversible | Citrate + CoA + H+ <-> Acetyl-CoA + H2O + Oxaloacetate | cytosol | 2.3.3.1, 2.3.3.3, 4.1.3.7 | F964_RS20435 | -
succinate dehydrogenase (irreversible) | Ubiquinone-8 + Succinate -> Fumarate + Ubiquinol-8 | cytosol | 1.3.5.2 | F964_RS20420 or unknown genes and F964_RS20425 and F964_RS20430 and unknown genes or (F964_RS20420 and F964_RS20415) | -
fumarate reductase | 2-Demethylmenaquinol 8 + Fumarate -> 2-Demethylmenaquinone 8 + Succinate | cytosol | 1.3.99.1 | F964_RS20420 or unknown genes and F964_RS20430 and F964_RS20425) or (F964_RS20415 and F964_RS20420) | -
succinyl-CoA synthetase (ADP-forming) | ATP + CoA + Succinate <-> ADP + phosphate + Succinyl-CoA | cytosol | 6.2.1.5 | F964_RS20395 and F964_RS20390 | -
succinyl-CoA:enzyme N6-(dihydrolipoyl)lysine S-succinyltransferase, irreversible | dihydrolipoamide + Succinyl-CoA -> S-Succinyldihydrolipoamide + CoA | cytosol | - | F964_RS20405 | -
fumarate reductase | Fumarate + Ubiquinol-8 -> Ubiquinone-8 + Succinate | cytosol | 1.3.99.1 | - | -
Fumarase | Fumarate + H2O <-> L-malate | cytosol | 4.2.1.2 | F964_RS07345 or F964_RS14930 | -
(S)-Malate:FAD oxidoreductase, irreversible | FAD + L-malate -> FADH2 + Oxaloacetate | cytosol | - | F964_RS14180 | -
Malate dehydrogenase (ubiquinone 8 as acceptor) | L-malate + Ubiquinone-8 -> Oxaloacetate + Ubiquinol-8 | cytosol | 1.1.5.4 | F964_RS14180 | -
malic enzyme (NAD) | L-malate + NAD+ -> CO2 + NADH + Pyruvate | cytosol | 1.1.1.38 | F964_RS22400 | -

Subsystem: Citric acid cycle